Transport in Clostridioides difficile 630
Subsystem of Clostridium difficile 630 (csbl/Jenior_CdifficileGENRE_2021), a genome-scale metabolic model of Clostridioides difficile 630. It holds 61 reactions and 35 genes.
The model file names no subsystems; reactions are grouped by the subsystem or pathway that their identifiers have in BiGG, VMH, KEGG or MetaCyc, so a group may be only a fragment of its pathway.

- Phosphoenolpyruvate [cytosol] + GLUM [extracellular] <-> Pyruvate [cytosol] + D-Glucosamine phosphate [cytosol]. D-glucosamine transport via PEP:Pyr PTS, encoded by 272563.8.peg.2882.
- Phosphoenolpyruvate [cytosol] + D-Fructose [extracellular] <-> Pyruvate [cytosol] + D-fructose-1-phosphate [cytosol]. D-fructose transport via PEP:Pyr PTS, no gene assigned.
- Phosphoenolpyruvate [cytosol] + D-Mannitol [extracellular] <-> Pyruvate [cytosol] + D-mannitol-1-phosphate [cytosol]. mannitol transport via PEP:Pyr PTS, no gene assigned.
- Phosphoenolpyruvate [cytosol] + Sucrose [extracellular] <-> Pyruvate [cytosol] + 6-Phosphosucrose [cytosol]. sucrose transport via PEP:Pyr PTS, encoded by 272563.8.peg.2882 and 272563.8.peg.493 and 272563.8.peg.493.
- Phosphoenolpyruvate [cytosol] + N-Acetyl-D-glucosamine [extracellular] <-> Pyruvate [cytosol] + N-Acetyl-D-glucosamine 6-phosphate [cytosol]. N-Acetyl-D-glucosamine transport via PEP:Pyr PTS, encoded by 272563.8.peg.2882 and 272563.8.peg.3245 and 272563.8.peg.3245.
- Phosphoenolpyruvate [cytosol] + Sorbitol [extracellular] <-> Pyruvate [cytosol] + Sorbitol 6-phosphate [cytosol]. D-sorbitol transport via PEP:Pyr PTS, no gene assigned.
- Phosphoenolpyruvate [cytosol] + D-Fructose [extracellular] <-> Pyruvate [cytosol] + D-fructose-6-phosphate [cytosol]. Fructose transport via PEP:Pyr PTS (f6p generating), no gene assigned.
- H2O [cytosol] + ATP [cytosol] + Glycerol-3-phosphate [extracellular] -> ADP [cytosol] + Phosphate [cytosol] + H+ [cytosol] + Glycerol-3-phosphate [cytosol]. ATP phosphohydrolase (glycerol-3-phosphate-importing) (EC 3.6.3.20, 7.6.2.j), encoded by 272563.8.peg.3578.
- L-Glutamate [extracellular] + Na+ [extracellular] <-> L-Glutamate [cytosol] + Na+ [cytosol]. Na+/glutamate symport, no gene assigned.
- H2O [cytosol] + ATP [cytosol] + Fe2+ [extracellular] -> ADP [cytosol] + Phosphate [cytosol] + H+ [cytosol] + Fe2+ [cytosol]. iron (II) transport via ABC system, encoded by 272563.8.peg.1551 or 272563.8.peg.1593 or 272563.8.peg.3427.
- H2O [cytosol] + ATP [cytosol] + L-Methionine [extracellular] -> ADP [cytosol] + Phosphate [cytosol] + L-Methionine [cytosol] + H+ [cytosol]. nonpolar-amino-acid-transporting ATPase (EC 3.6.3.22), no gene assigned.
- Formate [cytosol] + 3 H+ [cytosol] + Ubiquinone-8 [cytosol] -> CO2 [cytosol] + 2 H+ [extracellular] + Ubiquinol-8 [cytosol]. formate dehydrogenase (quinone-8: 2 protons) (EC 1.2.2.1), encoded by 272563.8.peg.3472.
- L-Alanine [extracellular] + H+ [extracellular] <-> L-Alanine [cytosol] + H+ [cytosol]. L-alanine transport in via proton symport, encoded by 272563.8.peg.1774.
- H+ [extracellular] + XAN [extracellular] <-> H+ [cytosol] + XAN [cytosol]. Xanthine ion-coupled transport (EC 2.A.40.-.-), encoded by 272563.8.peg.2182 or 272563.8.peg.2197 or 272563.8.peg.2198.
- H+ [extracellular] + Riboflavin [extracellular] <-> H+ [cytosol] + Riboflavin [cytosol]. riboflavin transport in via proton symport, encoded by 272563.8.peg.164.
- H+ [extracellular] + D-Alanine [extracellular] <-> H+ [cytosol] + D-Alanine [cytosol]. D-alanine transport via proton symport (EC 2.A.3.1.-), encoded by 272563.8.peg.1774.
- H+ [extracellular] + Cytosine [extracellular] <-> H+ [cytosol] + Cytosine [cytosol]. cytosine transport in via proton symport, encoded by 272563.8.peg.2865 or 272563.8.peg.1796.
- H2O [cytosol] + ATP [cytosol] + K+ [extracellular] -> ADP [cytosol] + Phosphate [cytosol] + H+ [cytosol] + K+ [cytosol]. K(+)-importing ATPase (EC 3.6.3.10, 3.6.3.12, 7.2.2.d), encoded by 272563.8.peg.1668 or 272563.8.peg.1667 or 272563.8.peg.1669.
- H+ [extracellular] + Thiamin [extracellular] <-> H+ [cytosol] + Thiamin [cytosol]. Thiamine transporter, encoded by 272563.8.peg.1796.
- L-Tryptophan [extracellular] + H+ [extracellular] -> L-Tryptophan [cytosol] + H+ [cytosol]. L-tryptophan transport in via proton symport (EC 2.A.3.1.-), encoded by 272563.8.peg.2085.
- H+ [cytosol] + Na+ [extracellular] <-> H+ [extracellular] + Na+ [cytosol]. Proton sodium antiport, no gene assigned.
- Co2+ [cytosol] <-> Co2+ [extracellular]. cobalt transport in/out via permease (no H+), encoded by 272563.8.peg.1922.
- Cl- [cytosol] <-> Cl- [extracellular]. chlorideion transport out via diffusion, encoded by 272563.8.peg.636.
- Phosphate [extracellular] + 3 Na+ [extracellular] <-> Phosphate [cytosol] + 3 Na+ [cytosol]. phosphate transport in/out via three Na+ symporter (EC 2.A.58.-.-), encoded by 272563.8.peg.1810 or 272563.8.peg.3439.
- H+ [extracellular] + HYXN [extracellular] <-> H+ [cytosol] + HYXN [cytosol]. Hypoxanthine ion-coupled transport, encoded by 272563.8.peg.2215 or 272563.8.peg.2829.
- Mg [cytosol] <-> Mg [extracellular]. magnesium transport in/out via permease (no H+) (EC 1.A.35.-.-), encoded by 272563.8.peg.1922.
- H2O [cytosol] + ATP [cytosol] + BIOT [extracellular] -> ADP [cytosol] + Phosphate [cytosol] + H+ [cytosol] + BIOT [cytosol]. Biotin ABC transporter, encoded by 272563.8.peg.3116.
- H+ [extracellular] + Uracil [extracellular] <-> H+ [cytosol] + Uracil [cytosol]. Uracil permease (EC 2.A.40.-.-), encoded by 272563.8.peg.1796 or 272563.8.peg.2719.
- H+ [extracellular] + L-Valine [extracellular] -> H+ [cytosol] + L-Valine [cytosol]. L-valine transport in via proton symport, encoded by 272563.120.peg.1317.
- H+ [extracellular] + L-Isoleucine [extracellular] -> H+ [cytosol] + L-Isoleucine [cytosol]. Branched chain amino acid:H+ symporter (Isoleucine), encoded by 272563.120.peg.1317.
- H2O [cytosol] + ATP [cytosol] + L-Cysteine [extracellular] -> ADP [cytosol] + Phosphate [cytosol] + H+ [cytosol] + L-Cysteine [cytosol]. ATP phosphohydrolase (polar-amino-acid-importing) (EC 3.6.3.21), encoded by 272563.120.peg.772.
- H2O [cytosol] + ATP [cytosol] + PAN [extracellular] -> ADP [cytosol] + Phosphate [cytosol] + H+ [cytosol] + PAN [cytosol]. ATP:pantothenate 4-phosphotransferase, encoded by 272563.8.peg.164.
- H2O [cytosol] + ATP [cytosol] + Pyridoxol [extracellular] -> ADP [cytosol] + Phosphate [cytosol] + H+ [cytosol] + Pyridoxol [cytosol]. Pyridoxine active transporter, encoded by 272563.8.peg.164.
- H+ [extracellular] + Folate [extracellular] -> H+ [cytosol] + Folate [cytosol]. Folate transport via proton simport, encoded by 272563.8.peg.164.
- H+ [extracellular] + Neu5Ac [extracellular] <-> H+ [cytosol] + Neu5Ac [cytosol]. Neu5Ac H+ symporter, encoded by 272563.120.peg.2551 and 272563.120.peg.2552.
- H+ [extracellular] + N-Acetyl-D-mannosamine [extracellular] <-> H+ [cytosol] + N-Acetyl-D-mannosamine [cytosol]. N-Acetylmannosamine H+ symporter, encoded by 272563.120.peg.2551 and 272563.120.peg.2552.
- H+ [extracellular] + L-Leucine [extracellular] -> H+ [cytosol] + L-Leucine [cytosol]. L-Leucine hydrogen symport, encoded by 272563.120.peg.897 or 272563.120.peg.900.
- H2O [cytosol] + ATP [cytosol] + L-Phenylalanine [extracellular] -> ADP [cytosol] + Phosphate [cytosol] + L-Phenylalanine [cytosol] + H+ [cytosol]. nonpolar-amino-acid-transporting ATPase (EC 3.6.3.22), encoded by 272563.120.peg.897 or 272563.120.peg.900.
- D-Proline [extracellular] + Na+ [extracellular] -> D-Proline [cytosol] + Na+ [cytosol]. D-proline sodium symporter, encoded by 272563.8.peg.717.
- H2O [cytosol] + ATP [cytosol] + L-Histidine [extracellular] -> ADP [cytosol] + Phosphate [cytosol] + H+ [cytosol] + L-Histidine [cytosol]. ATP phosphohydrolase (polar-amino-acid-importing) (EC 3.6.3.21), encoded by 272563.120.peg.1869.
- H2O [cytosol] + ATP [cytosol] + L-Asparagine [extracellular] -> ADP [cytosol] + Phosphate [cytosol] + H+ [cytosol] + L-Asparagine [cytosol]. ATP phosphohydrolase (polar-amino-acid-importing) (EC 3.6.3.21), encoded by 272563.120.peg.1869.
- H2O [cytosol] + ATP [cytosol] + L-Serine [extracellular] -> ADP [cytosol] + Phosphate [cytosol] + L-Serine [cytosol] + H+ [cytosol]. ATP phosphohydrolase (polar-amino-acid-importing) (EC 3.6.3.21), encoded by 272563.120.peg.1869.
- H2O [cytosol] + ATP [cytosol] + L-Lysine [extracellular] -> ADP [cytosol] + Phosphate [cytosol] + L-Lysine [cytosol] + H+ [cytosol]. ATP phosphohydrolase (polar-amino-acid-importing) (EC 3.6.3.21), encoded by 272563.120.peg.1869.
- L-Aspartate [extracellular] + Na+ [extracellular] <-> L-Aspartate [cytosol] + Na+ [cytosol]. Na+/aspartate symport, no gene assigned.
- Isovaleric acid [cytosol] <-> Isovaleric acid [extracellular]. Isovalerate diffusion, no gene assigned.
- Isobutyrate [cytosol] <-> Isobutyrate [extracellular]. Isobutyrate diffusion, no gene assigned.
- 2-Methylbutyrate [cytosol] <-> 2-Methylbutyrate [extracellular]. 2-Methylbutyrate diffusion, no gene assigned.
- H+ [cytosol] + 5-Aminopentanoate [cytosol] -> H+ [extracellular] + 5-Aminopentanoate [extracellular]. 5-Aminopentanoate transport via proton symport, no gene assigned.
- 4-Hydroxymandelate [extracellular] <-> 4-Hydroxymandelate [cytosol]. 2,3-Dihydroxyphenylpropanoate diffusion, no gene assigned.
- Succinate [extracellular] <-> Succinate [cytosol]. succinate transport via diffusion (extracellular to periplasm), no gene assigned.
- Acetate [extracellular] + H+ [extracellular] <-> Acetate [cytosol] + H+ [cytosol]. Acetate transport via proton symport (EC 2.A.1.13.-), no gene assigned.
- Propionate [cytosol] <-> Propionate [extracellular]. Propionate diffusion, no gene assigned.
- CO2 [extracellular] <-> CO2 [cytosol]. CO2 transport via diffusion, no gene assigned.
- Ca2+ [extracellular] <-> Ca2+ [cytosol]. Calcium transport via diffusion, no gene assigned.
- Mn2+ [extracellular] <-> Mn2+ [cytosol]. Manganese transport via diffusion, no gene assigned.
- H+ [extracellular] + ocdca [extracellular] <-> H+ [cytosol] + ocdca [cytosol]. Octadecanoate transport via proton symport, no gene assigned.
- H2O [cytosol] + ATP [cytosol] + meso-2,6-Diaminopimelate [extracellular] -> ADP [cytosol] + Phosphate [cytosol] + H+ [cytosol] + meso-2,6-Diaminopimelate [cytosol]. M-diaminopimelic acid ABC transport (periplasm) (EC 7.4.2.-), no gene assigned.
- NH3 [extracellular] <-> NH3 [cytosol]. Ammonia diffusion, no gene assigned.
- H+ [extracellular] + Nicotinamide [extracellular] -> H+ [cytosol] + Nicotinamide [cytosol]. Nicotinamide symporter, encoded by 272563.8.peg.164 or 272563.8.peg.1796.
- H+ [extracellular] + ABEE [extracellular] -> H+ [cytosol] + ABEE [cytosol]. p-Aminobenzoic acid symporter, encoded by 272563.8.peg.164 or 272563.8.peg.1796.
- L-Arginine [cytosol] <-> L-Arginine [extracellular]. L-arginine transport via diffusion, no gene assigned.